A KEGG organism pathway
Organism: Shewanella sp. LC6 (Prokaryotes > Bacteria > other Gammaproteobacteria > Alteromonadales)
Derived from the reference map by orthology, which does not show that the pathway is active here.
Only part of this genome's gene assignments is listed here.

Interactions and regulation (reference wiring, genes placed by orthology):
  Key: -> activation, -| inhibition, => induced expression, =| repressed expression, --- binding, -+- dissociation, ..> indirect effect, -/- lost interaction, ... state change.
  Lipopolysaccharide is linked to lptG (relation type not given)
  Heme is linked to ccmA (relation type not given)
  Phospholipid is linked to mlaF (relation type not given)

Genes:
  mlaF (FJD32_003855): phospholipid/cholesterol/gamma-HCH transport system ATP-binding protein [K02065]
  ccmA (FJD32_001305): heme exporter protein A [K02193; EC 7.6.2.5]
  lptG (FJD32_016350): lipopolysaccharide export system permease protein [K11720]
  cydC (FJD32_004770): ATP-binding cassette, subfamily C, bacterial CydC [K16012]

This pathway is ABC transporters - Shewanella sp. LC6.
KEGG pathway shen02010
Class: Environmental Information Processing > Membrane transport
